One subsystem of Lactobacillus aviarius strain UMNLAv8 (Tjmoutinho/Lactobacillus), a genome-scale metabolic model of Ligilactobacillus aviarius: 7 reactions and 7 genes.
The model file names no subsystems; reactions are grouped by the subsystem or pathway that their identifiers have in BiGG, VMH, KEGG or MetaCyc, so a group may be only a fragment of its pathway.

1. (R)-Lactate:ferricytochrome-c 2-oxidoreductase, EC 1.1.2.4
   2 Cytochrome c3+ + D-Lactate <-> Pyruvate + 2 H+ + 2 Cytochrome c2+  (cytosol)
   Genes: 1606__SBML_DOT9SBML_DOT__peg_._1409 or 1606__SBML_DOT9SBML_DOT__peg_._397

2. (R)-Lactate:NAD+ oxidoreductase, EC 1.1.1.28
   NAD + D-Lactate <-> NADH + Pyruvate + H+  (cytosol)
   Genes: (1606__SBML_DOT9SBML_DOT__peg_._1409 or 1606__SBML_DOT9SBML_DOT__peg_._397) or (1606__SBML_DOT9SBML_DOT__peg_._1409 or 1606__SBML_DOT9SBML_DOT__peg_._397)

3. (S)-Lactate:ferricytochrome-c 2-oxidoreductase, EC 1.1.2.3
   2 Cytochrome c3+ + L-Lactate <-> Pyruvate + 2 H+ + 2 Cytochrome c2+  (cytosol)
   Genes: 1606__SBML_DOT9SBML_DOT__peg_._1102

4. Acetyl-CoA:formate C-acetyltransferase, EC 2.3.1.54
   Acetyl-CoA + Formate <-> CoA + Pyruvate  (cytosol)
   Genes: 1606__SBML_DOT9SBML_DOT__peg_._1448

5. oxaloacetate carboxy-lyase (pyruvate-forming), EC 1.1.1.38, 1.1.1.40, 4.1.1.112
   Oxaloacetate + H+ -> CO2 + Pyruvate  (cytosol)
   Genes: 1606__SBML_DOT9SBML_DOT__peg_._1060

6. (S)-malate:NAD+ oxidoreductase (decarboxylating), EC 1.1.1.38, 1.1.1.39
   NAD + L-Malate -> NADH + CO2 + Pyruvate  (cytosol)
   Genes: 1606__SBML_DOT9SBML_DOT__peg_._1268

7. diphosphate:acetate phosphotransferase, EC 2.7.2.12
   PPi + Acetate <-> Phosphate + Acetylphosphate  (cytosol)
   Genes: 1606__SBML_DOT9SBML_DOT__peg_._511

Genes: 1606__SBML_DOT9SBML_DOT__peg_._1409, 1606__SBML_DOT9SBML_DOT__peg_._397, 1606__SBML_DOT9SBML_DOT__peg_._1060, 1606__SBML_DOT9SBML_DOT__peg_._1102, 1606__SBML_DOT9SBML_DOT__peg_._1268, 1606__SBML_DOT9SBML_DOT__peg_._511, 1606__SBML_DOT9SBML_DOT__peg_._1448

Subsystem: Pyruvate metabolism